Cysteine and methionine metabolism in Streptomyces albidoflavus
Subsystem of 1886.0 (lanl/friendlyNets), a genome-scale metabolic model of Streptomyces albidoflavus. It holds 18 reactions and 24 genes.
The model file names no subsystems; reactions are grouped by the subsystem or pathway that their identifiers have in BiGG, VMH, KEGG or MetaCyc, so a group may be only a fragment of its pathway.

1. L-Cysteine hydrogen-sulfide-lyase (deaminating; pyruvate-forming) (rxn00566_c0), EC 4.1.99.1, 4.4.1.1, 4.4.1.28
   H2O + L-Cysteine → NH3 + Pyruvate + H+ + H2S  (cytosol)
   Genes: QXQ24938.1 or QXQ25947.1

2. O4-succinyl-L-homoserine:hydrogen sulfide S-(3-amino-3-carboxypropyl)transferase (rxn05957_c0), EC 2.5.1.-, 2.5.1.48
   H2S + O-Succinyl-L-homoserine → Succinate + Homocysteine  (cytosol)
   Genes: QXQ27807.1

3. O-Succinyl-L-homoserine succinate-lyase (adding cysteine) (rxn15395_c0), EC 2.5.1.48, 4.2.99.9
   L-Cysteine + O-Succinyl-L-homoserine ⇌ Succinate + H+ + (2R)-2-azaniumyl-4-{[(2R)-2-azaniumyl-2-carboxylatoethyl]sulfanyl}butanoate  (cytosol)
   Genes: QXQ27807.1

4. S-Adenosyl-L-methionine:L-homocysteine S-methyltransferase (rxn00452_c0), EC 2.1.1.10
   S-Adenosyl-L-methionine + Homocysteine → L-Methionine + S-Adenosyl-homocysteine + H+  (cytosol)
   Genes: QXQ29053.1

5. S-Adenosyl-L-homocysteine hydrolase (rxn00141_c0), EC 3.3.1.1
   H2O + S-Adenosyl-homocysteine ⇌ Homocysteine + Adenosine  (cytosol)
   Genes: QXQ26853.1 or QXQ27112.1

6. 5-Methyltetrahydropteroyltri-L-glutamate:L-homocysteine S-methyltransferase (rxn03052_c0), EC 2.1.1.14
   Homocysteine + 5-Methyltetrahydropteroyltri-L-glutamate ⇌ L-Methionine + Tetrahydropteroyltri-L-glutamate  (cytosol)
   Genes: QXQ27793.1

7. ATP:L-methionine S-adenosyltransferase (rxn00126_c0), EC 2.5.1.6
   H2O + ATP + L-Methionine → Phosphate + PPi + S-Adenosyl-L-methionine + H+  (cytosol)
   Genes: QXQ23696.1

8. L-methionine:oxidized-thioredoxin S-oxidoreductase (rxn06077_c0), EC 1.8.4.13, 1.8.4.14
   H2O + L-Methionine + trdox ⇌ L-Methionine S-oxide + trdrd  (cytosol)
   Genes: QXQ23334.1

9. O-acetyl-L-homoserine acetate-lyase (L-homocysteine forming) (rxn06078_c0)
   H2S2O3 + O-Acetyl-L-homoserine + trdrd → trdox + Acetate + H+ + Sulfite + Homocysteine  (cytosol)
   Genes: QXQ27807.1

10. 5-Methyltetrahydrofolate:L-homocysteine S-methyltransferase (rxn00693_c0), EC 2.1.1.13
   Homocysteine + 5-Methyltetrahydrofolate ⇌ L-Methionine + Tetrahydrofolate  (cytosol)
   Genes: QXQ26318.1 or QXQ23883.1

11. 2-keto-4-methylthiobutyrate transamination (rxn05108_c0), EC 2.6.1.5, 2.6.1.57
   4-methylthio 2-oxobutyrate + L-Glutamate ⇌ 2-Oxoglutarate + L-Methionine  (cytosol)
   Genes: QXQ25693.1

12. L-Cysteine:2-oxoglutarate aminotransferase (rxn00647_c0), EC 2.6.1.1, 2.6.1.3
   2-Oxoglutarate + L-Cysteine ⇌ Mercaptopyruvate + L-Glutamate  (cytosol)
   Genes: QXQ23647.1 or QXQ26198.1 or QXQ25060.1 or QXQ25240.1 or QXQ28742.1

13. L-methionine methanethiol-lyase (deaminating;2-oxobutanoate-forming) (rxn00456_c0), EC 4.4.1.11
   H2O + L-Methionine ⇌ MTTL + NH3 + 2-Oxobutyrate  (cytosol)
   Genes: QXQ23546.1

14. O-acetyl-L-homoserine:hydrogen sulfide S-(3-amino-3-carboxypropyl)transferase (rxn00952_c0), EC 2.5.1.49, 4.2.99.10
   H2S + O-Acetyl-L-homoserine → Acetate + Homocysteine  (cytosol)
   Genes: QXQ27807.1

15. S-Adenosylmethioninamine:putrescine 3-aminopropyltransferase (rxn01406_c0), EC 2.5.1.16
   S-Adenosylmethioninamine + Putrescine → H+ + 5-Methylthioadenosine + Spermidine  (cytosol)
   Genes: QXQ24819.1 or QXQ23568.1 or QXQ28870.1

16. S-methyl-5'-thioadenosine:phosphate S-methyl-5-thio-alpha-D-ribosyl-transferase (rxn01022_c0), EC 2.4.2.28
   5-Methylthioadenosine + Phosphate ⇌ Adenine + methylthioribose-1-phosphate  (cytosol)
   Genes: QXQ26646.1

17. 5-Methylthio-5-deoxy-D-ribose-1-phosphate ketol-isomerase (rxn03057_c0), EC 5.3.1.23
   methylthioribose-1-phosphate ⇌ methylthioribulose-1-phosphate  (cytosol)
   Genes: QXQ26861.1

18. 3-Sulfino-L-alanine 4-carboxy-lyase (rxn00624_c0), EC 4.1.1.12
   3-Sulfinoalanine + H+ ⇌ Sulfur dioxide + L-Alanine  (cytosol)
   Genes: QXQ24815.1

Genes: QXQ29053.1, QXQ26861.1, QXQ26646.1, QXQ27807.1, QXQ27793.1, QXQ24938.1, QXQ25947.1, QXQ23696.1, QXQ23647.1, QXQ26198.1, QXQ25060.1, QXQ25240.1, QXQ28742.1, QXQ23334.1, QXQ25693.1, QXQ23546.1, QXQ26318.1, QXQ23883.1, QXQ24819.1, QXQ23568.1, QXQ28870.1, QXQ26853.1, QXQ27112.1, QXQ24815.1